Pyruvate metabolism - Paenibacillus sp. M2
KEGG pathway pamz00620
Organism: Paenibacillus sp. M2 (Prokaryotes > Bacteria > Bacilli > Paenibacillus)
Projected from a reference pathway through KEGG orthologs, so not all of it need apply to this organism.
Only part of this genome's gene assignments is listed here.
Class: Metabolism > Carbohydrate metabolism

## Reactions
- Phosphoenolpyruvate => Pyruvate. ATP + Pyruvate <=> ADP + Phosphoenolpyruvate (R00200, EC 2.7.1.40). Catalysed by pyruvate kinase: pyk (ACETMN_09785).
- Acetate <=> Acetyl adenylate. ATP + Acetate <=> Diphosphate + Acetyl adenylate (R00316, EC 6.2.1.1). Catalysed by acetyl-CoA synthetase: mbcS (ACETMN_13710), acsA (ACETMN_23095).
- Acetyl adenylate <=> Acetyl-CoA. Acetyl adenylate + CoA <=> AMP + Acetyl-CoA (R00236, EC 6.2.1.1). Catalysed by acetyl-CoA synthetase: mbcS, acsA.
- Acetyl-CoA => Malonyl-CoA. ATP + Acetyl-CoA + HCO3- <=> ADP + Orthophosphate + Malonyl-CoA (R00742, EC 6.4.1.2). Catalysed by acetyl-CoA carboxylase, biotin carboxylase subunit: accC (ACETMN_22360).
- Phosphoenolpyruvate => Pyruvate. Nucleoside triphosphate + Pyruvate <=> NDP + Phosphoenolpyruvate (R02320, EC 2.7.1.40). Catalysed by pyruvate kinase: pyk.
- (S)-Malate <=> Fumarate. (S)-Malate <=> Fumarate + H2O (R01082, EC 4.2.1.2). Catalysed by fumarate hydratase, class II: fumC (ACETMN_17985).
